Propanoate metabolism - Corynebacterium ulcerans 131002
KEGG pathway cuj00640
Organism: Corynebacterium ulcerans 131002 (Prokaryotes > Bacteria > Actinomycetota > Corynebacterium)
Projected from a reference pathway through KEGG orthologs, so not all of it need apply to this organism.
Class: Metabolism > Carbohydrate metabolism

[Propanoyl-CoA metabolism, propanoyl-CoA => succinyl-CoA (module M00741, complete in this genome)]
1) Propanoyl-CoA => (S)-Methylmalonyl-CoA. ATP + Propanoyl-CoA + HCO3- <=> ADP + Orthophosphate + (S)-Methylmalonyl-CoA (R01859, EC 6.4.1.3). Catalysed by acetyl-CoA/propionyl-CoA/long-chain acyl-CoA carboxylase, biotin carboxylase, biotin carboxyl carrier protein: accBC (CUL131002_0533c); propionyl-CoA/long-chain acyl-CoA carboxylase carboxyl transferase subunit: pccB1 (CUL131002_0542c), pccB2 (CUL131002_0543c); acyl-CoA carboxylase epsilon subunit: accE (CUL131002_0541c).
2) (S)-Methylmalonyl-CoA <=> (R)-Methylmalonyl-CoA. (R)-Methylmalonyl-CoA <=> (S)-Methylmalonyl-CoA (R02765, EC 5.1.99.1). Catalysed by methylmalonyl-CoA/ethylmalonyl-CoA epimerase: CUL131002_0921c.
3) (R)-Methylmalonyl-CoA <=> Succinyl-CoA (R00833, EC 5.4.99.2). Catalysed by methylmalonyl-CoA mutase: sbm (CUL131002_1163c), mutA (CUL131002_1164c).

[Further reactions]
  Propanoyl phosphate <=> Propanoyl-CoA. Propanoyl-CoA + Orthophosphate <=> Propanoyl phosphate + CoA (R00921, EC 2.3.1.8). Catalysed by phosphate acetyltransferase: eutD (CUL131002_1946c).
  2-Oxobutanoate <=> Propanoyl-CoA. 2-Oxobutanoate + CoA <=> Propanoyl-CoA + Formate (R06987, EC 2.3.1.54). Catalysed by formate C-acetyltransferase: pflB (CUL131002_0297c).
  Enzyme N6-(dihydrolipoyl)lysine => Enzyme N6-(lipoyl)lysine. Enzyme N6-(dihydrolipoyl)lysine + NAD+ <=> Enzyme N6-(lipoyl)lysine + NADH + H+ (R07618, EC 1.8.1.4). Catalysed by dihydrolipoyl dehydrogenase: lpd (CUL131002_0283).
  Propanoate <=> Propanoyl phosphate. ATP + Propanoate <=> ADP + Propanoyl phosphate (R01353, EC 2.7.2.1). Catalysed by acetate kinase: ackA (CUL131002_1945c).
  Propenoyl-CoA => Propanoyl-CoA. Propanoyl-CoA + NADP+ <=> Propenoyl-CoA + NADPH + H+ (R00919, EC 1.3.1.-). Catalysed by acrylyl-CoA reductase (NADPH): mas (CUL131002_1734).
  beta-Alanine <=> 3-Oxopropanoate. beta-Alanine + 2-Oxoglutarate <=> 3-Oxopropanoate + L-Glutamate (R00908, EC 2.6.1.19). Catalysed by 4-aminobutyrate aminotransferase / (S)-3-amino-2-methylpropionate transaminase / 5-aminovalerate transaminase: gabT (CUL131002_2197c).
  Acetyl-CoA => Malonyl-CoA. ATP + Acetyl-CoA + HCO3- <=> ADP + Orthophosphate + Malonyl-CoA (R00742, EC 6.4.1.2). Catalysed by acetyl-CoA/propionyl-CoA/long-chain acyl-CoA carboxylase, biotin carboxylase, biotin carboxyl carrier protein: accBC.
  Malonyl-CoA <=> Acetyl-CoA. Malonyl-CoA + Pyruvate <=> Acetyl-CoA + Oxaloacetate (R00353, EC 2.1.3.1). Catalysed by methylmalonyl-CoA carboxyltransferase 5S subunit: CUL131002_0619; methylmalonyl-CoA carboxyltransferase 12S subunit: mmdA (CUL131002_0620), CUL131002_0621; methylmalonyl-CoA carboxyltransferase 1.3S subunit: CUL131002_0622.
  (S)-Methylmalonyl-CoA <=> Propanoyl-CoA. (S)-Methylmalonyl-CoA + Pyruvate <=> Propanoyl-CoA + Oxaloacetate (R00930, EC 2.1.3.1). Catalysed by methylmalonyl-CoA carboxyltransferase 5S subunit: CUL131002_0619.
  2-Hydroxybutanoic acid <=> 2-Oxobutanoate. 2-Hydroxybutanoic acid + NAD+ <=> 2-Oxobutanoate + NADH + H+ (R01000, EC 1.1.1.27). Catalysed by L-lactate dehydrogenase: ldh (CUL131002_2113c), ldhA (CUL131002_0346c).

[Modules complete in this genome]
  Propanoyl-CoA metabolism, propanoyl-CoA => succinyl-CoA (M00741)
